A KEGG organism pathway
Organism: Actinomyces sp. oral taxon 414 (Prokaryotes > Bacteria > Actinomycetota > Actinomyces)
The steps and any description are KEGG's general ones. This genome's genes are matched to them by orthology.

Reactions:
  5-Oxopentanoate <=> Glutarate. 5-Oxopentanoate + NAD+ + H2O <=> Glutarate + NADH + H+ (R02401, EC 1.2.1.20). Catalysed by succinate-semialdehyde dehydrogenase / glutarate-semialdehyde dehydrogenase: AM609_05935, gabD2 (AM609_11445).
  Enzyme N6-(dihydrolipoyl)lysine => Enzyme N6-(lipoyl)lysine. Enzyme N6-(dihydrolipoyl)lysine + NAD+ <=> Enzyme N6-(lipoyl)lysine + NADH + H+ (R07618, EC 1.8.1.4). Catalysed by dihydrolipoyl dehydrogenase: AM609_07300.

This pathway is Lysine degradation - Actinomyces sp. oral taxon 414.
KEGG pathway acq00310
Class: Metabolism > Amino acid metabolism
